A KEGG organism pathway
Organism: Mercenaria mercenaria (northern quahog) (Eukaryotes > Animals > other Protostomes > Mollusks) (part 2 of 2)
The steps and any description are KEGG's general ones. This genome's genes are matched to them by orthology.

[Reaction sequence 2]
Step 24: 3-Oxohexanoyl-CoA <=> Butanoyl-CoA + Acetyl-CoA. Acetyl-CoA + Butanoyl-CoA <=> CoA + 3-Oxohexanoyl-CoA (R01177, EC 2.3.1.16, 2.3.1.9). Catalysed by acetyl-CoA C-acetyltransferase: 123551382, 123552205, 123552230, 128551464; acetyl-CoA acyltransferase 2: 123536504; acetyl-CoA acyltransferase: 123524418; acetyl-CoA acyltransferase 1: 123531470.
Step 25: Butanoyl-CoA <=> Crotonoyl-CoA. Butanoyl-CoA + FAD <=> FADH2 + Crotonoyl-CoA (R01175, EC 1.3.3.6, 1.3.8.1, 1.3.8.7). Catalysed by acyl-CoA oxidase: 123530566, 123534499, 123539666, 123539667, 123539705; butyryl-CoA dehydrogenase: 123534001; acyl-CoA dehydrogenase: 123546573; short-chain 2-methylacyl-CoA dehydrogenase: 123546362.
Step 26: Crotonoyl-CoA <=> (S)-3-Hydroxybutanoyl-CoA. (S)-3-Hydroxybutanoyl-CoA <=> Crotonoyl-CoA + H2O (R03026, EC 4.2.1.17). Catalysed by enoyl-CoA hydratase: 123563245; enoyl-CoA hydratase / 3-hydroxyacyl-CoA dehydrogenase / 3,2-trans-enoyl-CoA isomerase: 128546985; enoyl-CoA hydratase / long-chain 3-hydroxyacyl-CoA dehydrogenase: 123524417.
Step 27: (S)-3-Hydroxybutanoyl-CoA <=> Acetoacetyl-CoA. (S)-3-Hydroxybutanoyl-CoA + NAD+ <=> Acetoacetyl-CoA + NADH + H+ (R01975, EC 1.1.1.35). Catalysed by 3-hydroxyacyl-CoA dehydrogenase: 123564946; enoyl-CoA hydratase / 3-hydroxyacyl-CoA dehydrogenase / 3,2-trans-enoyl-CoA isomerase: 128546985.
Step 28: Acetoacetyl-CoA <=> Acetyl-CoA. 2 Acetyl-CoA <=> CoA + Acetoacetyl-CoA (R00238, EC 2.3.1.16, 2.3.1.9). Catalysed by acetyl-CoA C-acetyltransferase: 123551382, 123552205, 123552230, 128551464; acetyl-CoA acyltransferase 2: 123536504; acetyl-CoA acyltransferase: 123524418; acetyl-CoA acyltransferase 1: 123531470.

[Reaction sequence 3]
Step 1: Acyl-CoA + Acetyl-CoA => 3-Oxoacyl-CoA. Acyl-CoA + Acetyl-CoA <=> CoA + 3-Oxoacyl-CoA (R00391, EC 2.3.1.16). Catalysed by acetyl-CoA acyltransferase 2: 123536504; acetyl-CoA acyltransferase: 123524418.
Step 2: 3-Oxoacyl-CoA => (3S)-3-Hydroxyacyl-CoA. (3S)-3-Hydroxyacyl-CoA + NAD+ <=> 3-Oxoacyl-CoA + NADH + H+ (R01778, EC 1.1.1.211, 1.1.1.35). Catalysed by 3-hydroxyacyl-CoA dehydrogenase: 123564946; enoyl-CoA hydratase / long-chain 3-hydroxyacyl-CoA dehydrogenase: 123524417.
Step 3: (3S)-3-Hydroxyacyl-CoA => trans-2,3-Dehydroacyl-CoA. (3S)-3-Hydroxyacyl-CoA <=> trans-2,3-Dehydroacyl-CoA + H2O (R02685, EC 4.2.1.17). Catalysed by enoyl-CoA hydratase: 123563245; enoyl-CoA hydratase / long-chain 3-hydroxyacyl-CoA dehydrogenase: 123524417.
Step 4: trans-2,3-Dehydroacyl-CoA => Acyl-CoA. Acyl-CoA + NADP+ <=> trans-2,3-Dehydroacyl-CoA + NADPH + H+ (R07162, EC 1.3.1.38). Catalysed by mitochondrial enoyl-[acyl-carrier protein] reductase / trans-2-enoyl-CoA reductase: 123551074.
Step 5: From the substrate of step 1: Butanoyl-CoA + Acetyl-CoA <=> 3-Oxohexanoyl-CoA. Reaction R01177 (123551382, 123552205, 123552230, 128551464, 123536504, 123524418, 123531470), as in step 24 of reaction sequence 2.
Step 6: 3-Oxohexanoyl-CoA <=> (S)-Hydroxyhexanoyl-CoA. Reaction R04748 (123564946, 128546985, 123524417), as in step 23 of reaction sequence 2.
Step 7: (S)-Hydroxyhexanoyl-CoA <=> trans-Hex-2-enoyl-CoA. Reaction R04749 (123563245, 128546985, 123524417), as in step 22 of reaction sequence 2.
Step 8: trans-Hex-2-enoyl-CoA => Hexanoyl-CoA. trans-Hex-2-enoyl-CoA + NADPH + H+ <=> Hexanoyl-CoA + NADP+ (R06985, EC 1.3.1.38). Catalysed by mitochondrial enoyl-[acyl-carrier protein] reductase / trans-2-enoyl-CoA reductase: 123551074.
Step 9: Hexanoyl-CoA + Acetyl-CoA <=> 3-Oxooctanoyl-CoA. Reaction R04747 (123536504, 123524418, 123531470), as in step 20 of reaction sequence 2.
Step 10: 3-Oxooctanoyl-CoA <=> (S)-3-Hydroxyoctanoyl-CoA. Reaction R04745 (123564946, 128546985, 123524417), as in step 19 of reaction sequence 2.
Step 11: (S)-3-Hydroxyoctanoyl-CoA <=> trans-Oct-2-enoyl-CoA. Reaction R04746 (123563245, 128546985, 123524417), as in step 18 of reaction sequence 2.
Step 12: trans-Oct-2-enoyl-CoA => Octanoyl-CoA. Octanoyl-CoA + NADP+ <=> trans-Oct-2-enoyl-CoA + NADPH + H+ (R03776, EC 1.3.1.38). Catalysed by mitochondrial enoyl-[acyl-carrier protein] reductase / trans-2-enoyl-CoA reductase: 123551074.
Step 13: Octanoyl-CoA + Acetyl-CoA <=> 3-Oxodecanoyl-CoA. Reaction R03778 (123536504, 123524418, 123531470), as in step 16 of reaction sequence 2.
Step 14: 3-Oxodecanoyl-CoA <=> (S)-Hydroxydecanoyl-CoA. Reaction R04743 (123564946, 128546985, 123524417), as in step 15 of reaction sequence 2.
Step 15: (S)-Hydroxydecanoyl-CoA <=> trans-Dec-2-enoyl-CoA. Reaction R04744 (123563245, 128546985, 123524417), as in step 14 of reaction sequence 2.
Step 16: trans-Dec-2-enoyl-CoA => Decanoyl-CoA. Decanoyl-CoA + NADP+ <=> trans-Dec-2-enoyl-CoA + NADPH + H+ (R04753, EC 1.3.1.38). Catalysed by mitochondrial enoyl-[acyl-carrier protein] reductase / trans-2-enoyl-CoA reductase: 123551074.
Step 17: Decanoyl-CoA + Acetyl-CoA <=> 3-Oxododecanoyl-CoA. Reaction R04742 (123536504, 123524418, 123531470), as in step 12 of reaction sequence 2.
Step 18: 3-Oxododecanoyl-CoA <=> (S)-3-Hydroxydodecanoyl-CoA. Reaction R04741 (123564946, 128546985, 123524417), as in step 11 of reaction sequence 2.
Step 19: (S)-3-Hydroxydodecanoyl-CoA <=> 2-trans-Dodecenoyl-CoA. Reaction R04170 (123563245, 128546985, 123524417), as in step 10 of reaction sequence 2.
Step 20: 2-trans-Dodecenoyl-CoA => Lauroyl-CoA. Lauroyl-CoA + NADP+ <=> 2-trans-Dodecenoyl-CoA + NADPH + H+ (R03856, EC 1.3.1.38). Catalysed by mitochondrial enoyl-[acyl-carrier protein] reductase / trans-2-enoyl-CoA reductase: 123551074.
Step 21: Lauroyl-CoA + Acetyl-CoA <=> 3-Oxotetradecanoyl-CoA. Reaction R03858 (123536504, 123524418, 123531470), as in step 8 of reaction sequence 2.
Step 22: 3-Oxotetradecanoyl-CoA <=> (S)-3-Hydroxytetradecanoyl-CoA. Reaction R04739 (123564946, 128546985, 123524417), as in step 7 of reaction sequence 2.
Step 23: (S)-3-Hydroxytetradecanoyl-CoA <=> trans-Tetradec-2-enoyl-CoA. Reaction R04740 (123563245, 128546985, 123524417), as in step 6 of reaction sequence 2.
Step 24: trans-Tetradec-2-enoyl-CoA => Tetradecanoyl-CoA. Tetradecanoyl-CoA + NADP+ <=> trans-Tetradec-2-enoyl-CoA + NADPH + H+ (R03989, EC 1.3.1.38). Catalysed by mitochondrial enoyl-[acyl-carrier protein] reductase / trans-2-enoyl-CoA reductase: 123551074.
Step 25: Tetradecanoyl-CoA + Acetyl-CoA <=> 3-Oxopalmitoyl-CoA. Reaction R03991 (123536504, 123524418, 123531470), as in step 4 of reaction sequence 2.
Step 26: 3-Oxopalmitoyl-CoA <=> (S)-3-Hydroxyhexadecanoyl-CoA. Reaction R04737 (123564946, 128546985, 123524417), as in step 3 of reaction sequence 2.
Step 27: (S)-3-Hydroxyhexadecanoyl-CoA <=> trans-Hexadec-2-enoyl-CoA. Reaction R04738 (123563245, 128546985, 123524417), as in step 2 of reaction sequence 2.
Step 28: trans-Hexadec-2-enoyl-CoA => Palmitoyl-CoA. Palmitoyl-CoA + NADP+ <=> trans-Hexadec-2-enoyl-CoA + NADPH + H+ (R01278, EC 1.3.1.38). Catalysed by mitochondrial enoyl-[acyl-carrier protein] reductase / trans-2-enoyl-CoA reductase: 123551074.

[Reaction sequence 4]
Step 1: (6Z,9Z,12Z,15Z,18Z,21Z)-Tetracosahexaenoyl-CoA => (2E,6Z,9Z,12Z,15Z,18Z,21Z)-Tetracosaheptaenoyl-CoA. (6Z,9Z,12Z,15Z,18Z,21Z)-Tetracosahexaenoyl-CoA + Oxygen <=> (2E,6Z,9Z,12Z,15Z,18Z,21Z)-Tetracosaheptaenoyl-CoA + Hydrogen peroxide (R07934, EC 1.3.3.6). Catalysed by acyl-CoA oxidase: 123530566, 123534499, 123539666, 123539667, 123539705.
Step 2: (2E,6Z,9Z,12Z,15Z,18Z,21Z)-Tetracosaheptaenoyl-CoA => (3R,6Z,9Z,12Z,15Z,18Z,21Z)-3-Hydroxytetracosahexaenoyl-CoA. (3R,6Z,9Z,12Z,15Z,18Z,21Z)-3-Hydroxytetracosahexaenoyl-CoA <=> (2E,6Z,9Z,12Z,15Z,18Z,21Z)-Tetracosaheptaenoyl-CoA + H2O (R07935, EC 4.2.1.119). Catalysed by (3R)-3-hydroxyacyl-CoA dehydrogenase / 3a,7a,12a-trihydroxy-5b-cholest-24-enoyl-CoA hydratase / enoyl-CoA hydratase 2: 123566556.
Step 3: (3R,6Z,9Z,12Z,15Z,18Z,21Z)-3-Hydroxytetracosahexaenoyl-CoA => (6Z,9Z,12Z,15Z,18Z,21Z)-3-Oxotetracosahexaenoyl-CoA. (3R,6Z,9Z,12Z,15Z,18Z,21Z)-3-Hydroxytetracosahexaenoyl-CoA + NAD+ <=> (6Z,9Z,12Z,15Z,18Z,21Z)-3-Oxotetracosahexaenoyl-CoA + NADH + H+ (R07936, EC 1.1.1.-). Catalysed by (3R)-3-hydroxyacyl-CoA dehydrogenase / 3a,7a,12a-trihydroxy-5b-cholest-24-enoyl-CoA hydratase / enoyl-CoA hydratase 2: 123566556.
Step 4: (6Z,9Z,12Z,15Z,18Z,21Z)-3-Oxotetracosahexaenoyl-CoA => (4Z,7Z,10Z,13Z,16Z,19Z)-Docosahexaenoyl-CoA. (4Z,7Z,10Z,13Z,16Z,19Z)-Docosahexaenoyl-CoA + Acetyl-CoA <=> CoA + (6Z,9Z,12Z,15Z,18Z,21Z)-3-Oxotetracosahexaenoyl-CoA (R07937, EC 2.3.1.16, 2.3.1.176). Catalysed by acetyl-CoA acyltransferase 1: 123531470; sterol carrier protein 2: 123524430, 128555682.
Step 5: New starting compound: (6Z,9Z,12Z,15Z,18Z)-Tetracosapentaenoyl-CoA => (2E,6Z,9Z,12Z,15Z,18Z)-Tetracosahexaenoyl-CoA. (6Z,9Z,12Z,15Z,18Z)-Tetracosapentaenoyl-CoA + Oxygen <=> (2E,6Z,9Z,12Z,15Z,18Z)-Tetracosahexaenoyl-CoA + Hydrogen peroxide (R07950, EC 1.3.3.6). Catalysed by acyl-CoA oxidase: 123530566, 123534499, 123539666, 123539667, 123539705.
Step 6: (2E,6Z,9Z,12Z,15Z,18Z)-Tetracosahexaenoyl-CoA => (3R,6Z,9Z,12Z,15Z,18Z)-3-Hydroxytetracosapentaenoyl-CoA. (3R,6Z,9Z,12Z,15Z,18Z)-3-Hydroxytetracosapentaenoyl-CoA <=> (2E,6Z,9Z,12Z,15Z,18Z)-Tetracosahexaenoyl-CoA + H2O (R07951, EC 4.2.1.119). Catalysed by (3R)-3-hydroxyacyl-CoA dehydrogenase / 3a,7a,12a-trihydroxy-5b-cholest-24-enoyl-CoA hydratase / enoyl-CoA hydratase 2: 123566556.
Step 7: (3R,6Z,9Z,12Z,15Z,18Z)-3-Hydroxytetracosapentaenoyl-CoA => (6Z,9Z,12Z,15Z,18Z)-3-Oxotetracosapentaenoyl-CoA. (3R,6Z,9Z,12Z,15Z,18Z)-3-Hydroxytetracosapentaenoyl-CoA + NAD+ <=> (6Z,9Z,12Z,15Z,18Z)-3-Oxotetracosapentaenoyl-CoA + NADH + H+ (R07952, EC 1.1.1.-). Catalysed by (3R)-3-hydroxyacyl-CoA dehydrogenase / 3a,7a,12a-trihydroxy-5b-cholest-24-enoyl-CoA hydratase / enoyl-CoA hydratase 2: 123566556.
Step 8: (6Z,9Z,12Z,15Z,18Z)-3-Oxotetracosapentaenoyl-CoA => (4Z,7Z,10Z,13Z,16Z)-Docosapentaenoyl-CoA. (4Z,7Z,10Z,13Z,16Z)-Docosapentaenoyl-CoA + Acetyl-CoA <=> CoA + (6Z,9Z,12Z,15Z,18Z)-3-Oxotetracosapentaenoyl-CoA (R07953, EC 2.3.1.16, 2.3.1.176). Catalysed by acetyl-CoA acyltransferase 1: 123531470; sterol carrier protein 2: 123524430, 128555682.

[Reaction sequence 5]
Step 1: Acetyl-CoA => Malonyl-CoA. ATP + Acetyl-CoA + HCO3- <=> ADP + Orthophosphate + Malonyl-CoA (R00742, EC 6.4.1.2). Catalysed by acetyl-CoA carboxylase / biotin carboxylase 1: 123552468.
Step 2: Malonyl-CoA => Malonyl-[acyl-carrier protein]. Malonyl-CoA + Acyl-carrier protein <=> CoA + Malonyl-[acyl-carrier protein] (R01626, EC 2.3.1.39, 2.3.1.85). Catalysed by [acyl-carrier-protein] S-malonyltransferase: 123548990; fatty acid synthase, animal type: 123528595, 123530400, 123554103, 123564054.
Step 3: From the substrate of step 1: Acetyl-CoA => Acetyl-[acyl-carrier protein]. Acetyl-CoA + Acyl-carrier protein <=> CoA + Acetyl-[acyl-carrier protein] (R01624, EC 2.3.1.85). Catalysed by fatty acid synthase, animal type: 123528595, 123530400, 123554103, 123564054.
Step 4: Acetyl-[acyl-carrier protein] + Malonyl-[acyl-carrier protein] => Acetoacetyl-[acp]. Reaction R04355 (123528595, 123530400, 123554103, 123564054, 123533854), as in step 1 of reaction sequence 1.

[Further reactions]
* Hexadecanoic acid => Palmitoyl-CoA. ATP + Hexadecanoic acid + CoA <=> AMP + Palmitoyl-CoA + Diphosphate (R01280, EC 6.2.1.3). Catalysed by long-chain-fatty-acid---CoA ligase: 123554369, 123560138, 123561192, 123564210; long-chain-fatty-acid---CoA ligase: 123522822.
* Hexadecanoyl-[acp] => Hexadecanoic acid. Hexadecanoyl-[acp] + H2O <=> Acyl-carrier protein + Hexadecanoic acid (R01706, EC 2.3.1.85). Catalysed by fatty acid synthase, animal type: 123528595, 123530400, 123554103, 123564054.
* Hexadecanoyl-[acp] => 3-Oxostearoyl-[acp]. Hexadecanoyl-[acp] + Malonyl-[acyl-carrier protein] <=> 3-Oxostearoyl-[acp] + Acyl-carrier protein + CO2 (R07762, EC 2.3.1.179, 2.3.1.199). Catalysed by 3-oxoacyl-[acyl-carrier-protein] synthase II: 123533854; elongation of very long chain fatty acids protein 6: 123545352.
* Palmitoyl-CoA => Hexadecanoic acid. Palmitoyl-CoA + H2O <=> CoA + Hexadecanoic acid (R01274, EC 3.1.2.22). Catalysed by palmitoyl-protein thioesterase: 123524924, 123557250, 123562734.
* Palmitoyl-CoA => 3-Oxostearoyl-CoA. Malonyl-CoA + Palmitoyl-CoA <=> 3-Oxostearoyl-CoA + CoA + CO2 (R07758, EC 2.3.1.199). Catalysed by elongation of very long chain fatty acids protein 6: 123545352.
* 3-Oxostearoyl-CoA => 3-Hydroxyoctadecanoyl-CoA. 3-Oxostearoyl-CoA + NADPH + H+ <=> 3-Hydroxyoctadecanoyl-CoA + NADP+ (R07759, EC 1.1.1.330). Catalysed by 17beta-estradiol 17-dehydrogenase / very-long-chain 3-oxoacyl-CoA reductase: 123535666.
* 3-Hydroxyoctadecanoyl-CoA => (2E)-Octadecenoyl-CoA. 3-Hydroxyoctadecanoyl-CoA <=> (2E)-Octadecenoyl-CoA + H2O (R07760, EC 4.2.1.134). Catalysed by very-long-chain (3R)-3-hydroxyacyl-CoA dehydratase: 123522861, 123540417.
* (2E)-Octadecenoyl-CoA => Stearoyl-CoA. (2E)-Octadecenoyl-CoA + NADPH + H+ <=> Stearoyl-CoA + NADP+ (R07761, EC 1.3.1.93). Catalysed by very-long-chain enoyl-CoA reductase: 123524742.
* Linoleoyl-CoA => gamma-Linolenoyl-CoA. Linoleoyl-CoA + 2 Ferrocytochrome b5 + Oxygen + 2 H+ <=> gamma-Linolenoyl-CoA + 2 Ferricytochrome b5 + 2 H2O (R03814, EC 1.14.19.3). Catalysed by acyl-CoA 6-desaturase (Delta-6 desaturase): 123538004, 123538337, 123563593.
* (9Z,12Z,15Z)-Octadecatrienoyl-CoA => (6Z,9Z,12Z,15Z)-Octadecatetraenoyl-CoA. (9Z,12Z,15Z)-Octadecatrienoyl-CoA + 2 Ferrocytochrome b5 + Oxygen + 2 H+ <=> (6Z,9Z,12Z,15Z)-Octadecatetraenoyl-CoA + 2 Ferricytochrome b5 + 2 H2O (R07933, EC 1.14.19.3). Catalysed by acyl-CoA 6-desaturase (Delta-6 desaturase): 123538004, 123538337, 123563593.
* Oleoyl-CoA => (6Z,9Z)-Octadecadienoyl-CoA. Oleoyl-CoA + 2 Ferrocytochrome b5 + Oxygen + 2 H+ <=> (6Z,9Z)-Octadecadienoyl-CoA + 2 Ferricytochrome b5 + 2 H2O (R12167, EC 1.14.19.3). Catalysed by acyl-CoA 6-desaturase (Delta-6 desaturase): 123538004, 123538337, 123563593.
* L-Palmitoylcarnitine => Palmitoyl-CoA. Palmitoyl-CoA + L-Carnitine <=> CoA + L-Palmitoylcarnitine (R01923, EC 2.3.1.21). Catalysed by carnitine O-palmitoyltransferase 1, liver isoform: 123533081, 123552128; carnitine O-palmitoyltransferase 2: 123528948.
* (9Z,12Z,15Z,18Z,21Z)-Tetracosapentaenoyl-CoA => (6Z,9Z,12Z,15Z,18Z,21Z)-Tetracosahexaenoyl-CoA. (9Z,12Z,15Z,18Z,21Z)-Tetracosapentaenoyl-CoA + 2 Ferrocytochrome b5 + Oxygen + 2 H+ <=> (6Z,9Z,12Z,15Z,18Z,21Z)-Tetracosahexaenoyl-CoA + 2 Ferricytochrome b5 + 2 H2O (R11110, EC 1.14.19.3). Catalysed by acyl-CoA 6-desaturase (Delta-6 desaturase): 123538004, 123538337, 123563593.
* (9Z,12Z,15Z,18Z)-Tetracosatetraenoyl-CoA => (6Z,9Z,12Z,15Z,18Z)-Tetracosapentaenoyl-CoA. (9Z,12Z,15Z,18Z)-Tetracosatetraenoyl-CoA + 2 Ferrocytochrome b5 + Oxygen + 2 H+ <=> (6Z,9Z,12Z,15Z,18Z)-Tetracosapentaenoyl-CoA + 2 Ferricytochrome b5 + 2 H2O (R11111, EC 1.14.19.3). Catalysed by acyl-CoA 6-desaturase (Delta-6 desaturase): 123538004, 123538337, 123563593.
* Icosenoyl-CoA => (8Z,11Z)-Icosadienoyl-CoA. Icosenoyl-CoA + 2 Ferrocytochrome b5 + Oxygen + 2 H+ <=> (8Z,11Z)-Icosadienoyl-CoA + 2 Ferricytochrome b5 + 2 H2O (R12168, EC 1.14.19.3). Catalysed by acyl-CoA 6-desaturase (Delta-6 desaturase): 123538004, 123538337, 123563593.
* (11Z,14Z,17Z)-Icosatrienoyl-CoA => (8Z,11Z,14Z,17Z)-Icosatetraenoyl-CoA. (11Z,14Z,17Z)-Icosatrienoyl-CoA + 2 Ferrocytochrome b5 + Oxygen + 2 H+ <=> (8Z,11Z,14Z,17Z)-Icosatetraenoyl-CoA + 2 Ferricytochrome b5 + 2 H2O (R12170, EC 1.14.19.3). Catalysed by acyl-CoA 6-desaturase (Delta-6 desaturase): 123538004, 123538337, 123563593.
* (11Z,14Z)-Icosadienoyl-CoA => 8,11,14-Eicosatrienoyl-CoA. (11Z,14Z)-Icosadienoyl-CoA + 2 Ferrocytochrome b5 + Oxygen + 2 H+ <=> 8,11,14-Eicosatrienoyl-CoA + 2 Ferricytochrome b5 + 2 H2O (R12171, EC 1.14.19.3). Catalysed by acyl-CoA 6-desaturase (Delta-6 desaturase): 123538004, 123538337, 123563593.
* Malonate => Malonyl-CoA. ATP + Malonate + CoA <=> AMP + Diphosphate + Malonyl-CoA (R12300, EC 6.2.1.76, 6.2.1.-). Catalysed by malonyl-CoA/methylmalonyl-CoA synthetase: 123550534.

[Other genes on the map]
* 123524974: elongation of very long chain fatty acids protein 2 [K10205; EC 2.3.1.199]
* 123562964: elongation of very long chain fatty acids protein 5-like [K10244; EC 2.3.1.199]
* 123564865: elongation of very long chain fatty acids protein 5-like [K10244; EC 2.3.1.199]
* 123524388: elongation of very long chain fatty acids protein 4-like [K10249; EC 2.3.1.199]
* 123537141: elongation of very long chain fatty acids protein 4-like isoform X1 [K10249; EC 2.3.1.199]
* 123537142: elongation of very long chain fatty acids protein 4-like [K10249; EC 2.3.1.199]
* 123547757: elongation of very long chain fatty acids protein 4-like [K10249; EC 2.3.1.199]
* 123525221: elongation of very long chain fatty acids protein 7-like [K10250; EC 2.3.1.199]
* 123546095: 17beta-estradiol 17-dehydrogenase / 3alpha(17beta)-hydroxysteroid dehydrogenase (NAD+) / 3-oxoacyl-[acyl-carrier protein] reductase alpha subunit [K13370; EC 1.1.1.62, 1.1.1.239]

The pathway described above: Fatty acid metabolism - Mercenaria mercenaria (northern quahog)
KEGG pathway mmer01212

[Modules complete in this genome]
* beta-Oxidation, acyl-CoA synthesis (M00086)
* Fatty acid elongation in endoplasmic reticulum (M00415)
* Fatty acid biosynthesis, initiation (M00082)
* Fatty acid biosynthesis, elongation (M00083)
* Fatty acid elongation in mitochondria (M00085)
* beta-Oxidation (M00087)
* beta-Oxidation, peroxisome, VLCFA (M00861)
